Arginine and proline metabolism in Streptococcus agalactiae FSL S3 026
Subsystem of AGORA2 Streptococcus agalactiae FSL S3 026, a genome-scale metabolic model of Streptococcus agalactiae FSL S3 026, version 2.01. It holds 19 reactions and 22 genes.

1. 1-Pyrroline-4-hydroxy-2-carboxylate aminohydrolase (decyclizing), EC 3.5.4.22
   1-Pyrroline-4-hydroxy-2-carboxylate + H2O + H+ ⇌ 2,5-Dioxopentanoate + Ammonium  (cytosol)
   Genes: SAG0012_RS0110980

2. 5-deoxyadenosine nuclosidase
   5-Deoxyadenosine + H2O → 5-deoxyribose + Adenine  (cytosol)

3. Adenosylmethionine Decarboxylase, EC 4.1.1.50
   S-Adenosyl-L-methionine + H+ → S-Adenosylmethioninamine + CO2  (cytosol)

4. L-Arginine:glycine amidinotransferase
   4-Aminobutanoate + L-arginine ⇌ 4-Guanidinobutanoate + Ornithine  (cytosol)
   Genes: SAG0012_RS0103010 or SAG0012_RS0105305 or fsa [WP_000873297.1]

5. ornithine transaminase, EC 2.6.1.13
   2-Oxoglutarate + Ornithine → L-Glutamate 5-semialdehyde + L-glutamate  (cytosol)

6. Glutamate-5-semialdehyde dehydrogenase, reversible, EC 1.2.1.41
   L-Glutamate 5-phosphate + H+ + NADPH ⇌ L-Glutamate 5-semialdehyde + NADP+ + phosphate  (cytosol)
   Genes: 876138.3.336.peg

7. glutamate 5-kinase, EC 2.7.2.11
   ATP + L-glutamate → ADP + L-Glutamate 5-phosphate  (cytosol)
   Genes: 876138.3.335.peg

8. Arginine deiminase, EC 3.5.3.6
   L-arginine + H2O → L-citrulline + Ammonium  (cytosol)
   Genes: (WP_000194838.1 or SAG0012_RS0102760) or (SAG0012_RS0102760 or WP_000194838.1)

9. Carbamate kinase, EC 2.7.2.2
   ATP + CO2 + Ammonium ⇌ ADP + Carbamoyl phosphate + 2 H+  (cytosol)
   Genes: SAG0012_RS0102740 or WP_000237851.1

10. N-acetylornithine carbamoyltransferase, EC 2.1.3.9
   N(2)-acetyl-L-ornithine + Carbamoyl phosphate → N-Acetyl-L-citrulline + phosphate  (cytosol)
   Genes: SAG0012_RS0110795 or WP_000141863.1

11. Creatinine iminohydrolase
   creatinine + H2O + H+ ⇌ N-Methylhydantoin + Ammonium  (cytosol)
   Genes: SAG0012_RS0110990

12. L-Erythro-4-Hydroxyglutamate:2-Oxoglutarate Aminotransferase, EC 2.6.1.1
   2-Oxoglutarate + erythro-4-hydroxy-L-glutamate(1-) → 4-hydroxy-2-oxoglutarate(2-) + L-glutamate  (cytosol)
   Genes: QOR44_RS02875 [WP_000221826.1] or SAG0012_RS0105080

13. 2-dehydro-3-deoxy-phosphogluconate aldolase, EC 4.1.2.14
   4-hydroxy-2-oxoglutarate(2-) ⇌ glyoxylate + Pyruvate  (cytosol)
   Genes: ((SAG0012_RS0110035 or SAG0012_RS0100955) and (SAG0012_RS0100955 or SAG0012_RS0110035)) or (SAG0012_RS0110035 or SAG0012_RS0100955)

14. gamma-glutamyl-gamma aminobutyric acid dehydrogenase, EC 1.2.1.-
   gamma-glutamyl-gamma-butyraldehyde + H2O + NADP+ ⇌ gamma-glutamyl-gamma aminobutyric acid + 2 H+ + NADPH  (cytosol)
   Genes: WP_000542445.1 or SAG0012_RS0109675

15. Gamma-glutamyl-gamma aminobutyric acid dehydrogenase, NAD, EC 1.2.1.-
   gamma-glutamyl-gamma-butyraldehyde + H2O + NAD+ ⇌ gamma-glutamyl-gamma aminobutyric acid + 2 H+ + NADH  (cytosol)
   Genes: WP_000542445.1 or SAG0012_RS0109675

16. methylthioadenosine nucleosidase, EC 3.2.2.16
   5-Methylthioadenosine + H2O → 5-Methylthio-D-ribose + Adenine  (cytosol)
   Genes: SAG0012_RS0106045 and SAG0012_RS0106045

17. L-ProlineNADP+ 5-oxidoreductase, EC 1.5.1.2
   NADP+ + L-proline ⇌ 1-Pyrroline-5-carboxylate + 2 H+ + NADPH  (cytosol)
   Genes: WP_001872483.1 or SAG0012_RS0103250

18. L-ProlineNAD+ 5-Oxidoreductase, EC 1.5.1.2, 1.5.99.8
   NAD+ + L-proline → 1-Pyrroline-5-carboxylate + 2 H+ + NADH  (cytosol)
   Genes: SAG0012_RS0103250 or WP_001872483.1

19. Succinylarginine dihydrolase, EC 2.6.1.69
   2 H2O + 2 H+ + N2-Succinyl-L-arginine → CO2 + 2 Ammonium + N2-Succinyl-L-ornithine  (cytosol)
   Genes: WP_000194838.1 or SAG0012_RS0102760